Pathway: Riboflavin metabolism - Chlamydia trachomatis D-LC
KEGG pathway ctf00740
Organism: Chlamydia trachomatis D-LC (Prokaryotes > Bacteria > Chlamydiota > Chlamydia)
Projected from a reference pathway through KEGG orthologs, so not all of it need apply to this organism.
Class: Metabolism > Metabolism of cofactors and vitamins

## Riboflavin biosynthesis, plants and bacteria, GTP => riboflavin/FMN/FAD (module M00125, partly present)
1. GTP => 2,5-Diamino-6-(5-phospho-D-ribosylamino)pyrimidin-4(3H)-one. GTP + 4 H2O <=> Formate + 2,5-Diamino-6-(5-phospho-D-ribosylamino)pyrimidin-4(3H)-one + 2 Orthophosphate (R00425, EC 3.5.4.25). Catalysed by 3,4-dihydroxy 2-butanone 4-phosphate synthase / GTP cyclohydrolase II: ribA (CTDLC_0731).
2. 2,5-Diamino-6-(5-phospho-D-ribosylamino)pyrimidin-4(3H)-one => 5-Amino-6-(5'-phosphoribosylamino)uracil. 2,5-Diamino-6-(5-phospho-D-ribosylamino)pyrimidin-4(3H)-one + H2O <=> 5-Amino-6-(5'-phosphoribosylamino)uracil + Ammonia (R03459, EC 3.5.4.26). Catalysed by diaminohydroxyphosphoribosylaminopyrimidine deaminase / 5-amino-6-(5-phosphoribosylamino)uracil reductase: ribD (CTDLC_0730).
3. 5-Amino-6-(5'-phosphoribosylamino)uracil => 5-Amino-6-(5'-phospho-D-ribitylamino)uracil. 5-Amino-6-(5'-phospho-D-ribitylamino)uracil + NADP+ <=> 5-Amino-6-(5'-phosphoribosylamino)uracil + NADPH + H+ (R03458, EC 1.1.1.193). Catalysed by diaminohydroxyphosphoribosylaminopyrimidine deaminase / 5-amino-6-(5-phosphoribosylamino)uracil reductase: ribD.
4. 5-Amino-6-(5'-phospho-D-ribitylamino)uracil => 5-Amino-6-(1-D-ribitylamino)uracil. Reaction R07280. No gene is listed for this step.
5. New starting compound: D-Ribulose 5-phosphate => L-3,4-Dihydroxybutan-2-one 4-phosphate. D-Ribulose 5-phosphate <=> L-3,4-Dihydroxybutan-2-one 4-phosphate + Formate (R07281, EC 4.1.99.12). Catalysed by 3,4-dihydroxy 2-butanone 4-phosphate synthase / GTP cyclohydrolase II: ribA.
6. 5-Amino-6-(1-D-ribitylamino)uracil + L-3,4-Dihydroxybutan-2-one 4-phosphate => 6,7-Dimethyl-8-(D-ribityl)lumazine. 5-Amino-6-(1-D-ribitylamino)uracil + L-3,4-Dihydroxybutan-2-one 4-phosphate <=> 6,7-Dimethyl-8-(D-ribityl)lumazine + 2 H2O + Orthophosphate (R04457, EC 2.5.1.78). Catalysed by 6,7-dimethyl-8-ribityllumazine synthase: ribH (CTDLC_0732).
7. 6,7-Dimethyl-8-(D-ribityl)lumazine => Riboflavin. 2 6,7-Dimethyl-8-(D-ribityl)lumazine <=> Riboflavin + 5-Amino-6-(1-D-ribitylamino)uracil (R00066, EC 2.5.1.9). Catalysed by riboflavin synthase: ribC (CTDLC_0405).
8. Riboflavin => FMN. ATP + Riboflavin <=> ADP + FMN (R00549, EC 2.7.1.26). Catalysed by riboflavin kinase / FMN adenylyltransferase: ribF (CTDLC_0093).
9. FMN => FAD. ATP + FMN <=> Diphosphate + FAD (R00161, EC 2.7.7.2). Catalysed by riboflavin kinase / FMN adenylyltransferase: ribF.

## Further reactions
* Dimethylallyl phosphate + Reduced FMN => Prenylated FMNH2. Dimethylallyl phosphate + Reduced FMN <=> Prenylated FMNH2 + Orthophosphate (R11225, EC 2.5.1.129). Catalysed by flavin prenyltransferase: ubiX (CTDLC_0220).

## Compounds on the reference map, across all species
FAD; GTP; FMN; D-Ribulose 5-phosphate; Dimethylallyl diphosphate; Riboflavin; Ribitol; Reduced riboflavin; 5-Amino-6-(5'-phosphoribosylamino)uracil; 2,5-Diamino-6-(5-phospho-D-ribosylamino)pyrimidin-4(3H)-one; FADH2; Prenol; Lumichrome; Reduced FMN; Dimethylbenzimidazole; 6,7-Dimethyl-8-(D-ribityl)lumazine; 5-Amino-6-(5'-phospho-D-ribitylamino)uracil; 5-Amino-6-(1-D-ribitylamino)uracil; 7-Hydroxy-6-methyl-8-ribityllumazine; L-3,4-Dihydroxybutan-2-one 4-phosphate; 2-Amino-5-formylamino-6-(5-phospho-D-ribosylamino)pyrimidin-4(3H)-one; 2,5-Diamino-6-(5-phospho-D-ribitylamino)pyrimidin-4(3H)-one; Dimethylallyl phosphate; Prenylated FMNH2

## Related pathways
* Pentose phosphate pathway; Purine metabolism; Porphyrin metabolism; Terpenoid backbone biosynthesis
